RNA polymerase - Tolypothrix sp. PCC 7601
KEGG pathway toi03020
Organism: Tolypothrix sp. PCC 7601 (Prokaryotes > Bacteria > Cyanobacteriota > Tolypothrix)
Derived from the reference map by orthology, which does not show that the pathway is active here.
Only part of this genome's gene assignments is listed here.
Class: Genetic Information Processing > Transcription

Genes:
HG267_04070: DNA-directed RNA polymerase subunit alpha [K03040; EC 2.7.7.6]
rpoB (HG267_24240): (GenBank) DNA-directed RNA polymerase subunit beta [K03043; EC 2.7.7.6]
HG267_24245: DNA-directed RNA polymerase subunit gamma [K03046; EC 2.7.7.6]
HG267_24250: DNA-directed RNA polymerase subunit beta'' [K03046; EC 2.7.7.6]
HG267_01235: DNA-directed RNA polymerase subunit omega [K03060; EC 2.7.7.6]
